modelPP_BGL (edkerk/pcSecYeastSpecies): Reactions with no subsystem (part 72 of 122)
Organism: Komagataella phaffii GS115
18080 reactions and 849 genes.

- 3 H2O + PAS_chr3_0822_G3M9 → 3 D-Glucose + PAS_chr3_0822_G2M9 in the endoplasmic reticulum. PAS_chr3_0822_ERNG_FLI_NG_Cwh41p_complex ER Glycan trimming I, no gene assigned.
- 3 H2O + PAS_chr3_0822_G2M9 → 3 D-Glucose + PAS_chr3_0822_G1M9 in the endoplasmic reticulum. PAS_chr3_0822_ERNG_FLII_NG_Rot2p_complex ER Glycan trimming II, no gene assigned.
- 3 H2O + PAS_chr3_0822_G1M9 → 3 D-Glucose + PAS_chr3_0822_M9 in the endoplasmic reticulum. PAS_chr3_0822_ERNG_FLIII_NG_Rot2p_complex ER Glycan trimming III, no gene assigned.
- 3 H2O + PAS_chr3_0822_M9 → 3 D-Mannose + PAS_chr3_0822_M8 in the endoplasmic reticulum. PAS_chr3_0822_ERNG_FLIV_NG_Mns1p_complex ER demanosylation I, no gene assigned.
- H2O + GTP + PAS_chr3_0822_M8 → Phosphate + H+ + GDP + PAS_chr3_0822_M8_COP_coated in the endoplasmic reticulum. PAS_chr3_0822_M8_COPII_TransM_ERGL1B_sec_Sec12p_Sar1p_Sec23p_Sec24p_Bet1p_Bos1p_complex Pre budding complex forming for soluble proteins, no gene assigned.
- H2O + GTP + PAS_chr3_0822_M8 → Phosphate + H+ + GDP + PAS_chr3_0822_M8_COP_coated in the endoplasmic reticulum. PAS_chr3_0822_M8_COPII_TransM_ERGL1B_sec_Sec12p_Sar1p_Shl23p_Lst1p_Bet1p_Bos1p_complex Pre budding complex forming for soluble proteins, no gene assigned.
- 22 ATP + 22 H2O + PAS_chr3_0822_M9 → 22 ADP + 22 Phosphate + 22 H+ + PAS_chr3_0822_M9_misf in the endoplasmic reticulum. PAS chr3 0822 M9 ERAD misfold sec Kar2p complex, no gene assigned.
- PAS_chr3_0822_M9_misf → PAS_chr3_0822_M9_misf_G1 in the endoplasmic reticulum. PAS chr3 0822 M9 ERAD2B, no gene assigned.
- 3 H2O + PAS_chr3_0822_M9_misf_G1 → 3 D-Mannose + PAS_chr3_0822_M9_misf_G2 in the endoplasmic reticulum. PAS_chr3_0822_M9_ER demanosylation_s_ERAD3A_sec_Mns1p_complex, no gene assigned.
- 3 H2O + PAS_chr3_0822_M9_misf_G2 → 3 D-Mannose + PAS_chr3_0822_M9_misf_G3 in the endoplasmic reticulum. PAS_chr3_0822_M9_ERNG_FL_NG_Htm1p_Pdi1P complex ER demanosylation, no gene assigned.
- PAS_chr3_0822_M9_misf_G3 → PAS_chr3_0822_M9_misf_G4 in the endoplasmic reticulum. PAS chr3 0822 M9 GPImisfoldII, no gene assigned.
- PAS_chr3_0822_M9_misf_G4 → PAS_chr3_0822_M9_misf_G5 in the endoplasmic reticulum. PAS_chr3_0822_M9_Survaliancecplx formation of misfoled protein_Yos9p_Hrd3p_Hrd1p_Usa1p_Der1p, no gene assigned.
- PAS_chr3_0822_M9_misf → PAS_chr3_0822_M9_misf2 in the endoplasmic reticulum. PAS chr3 0822 M9 cycle accumulation, no gene assigned.
- 220 ATP + 220 H2O + PAS_chr3_0822_M9_misf2 → 220 ADP + 220 Phosphate + 220 H+ + PAS_chr3_0822_M9_misfolding_acc in the endoplasmic reticulum. PAS chr3 0822 M9 cycle accumulation sec acc kar2p complex, no gene assigned.
- PAS_chr3_0826_peptide → PAS_chr3_0826_folding in the cytoplasm. PAS_chr3_0826 folding into c, no gene assigned.
- PAS_chr3_0826_folding → PAS_chr3_0826_misfolding in the cytoplasm. PAS_chr3_0826 Misfolding, no gene assigned.
- PAS_chr3_0826_misfolding → PAS_chr3_0826_subunit in the cytoplasm. PAS_chr3_0826 Misfolding, no gene assigned.
- 322 H2O + 322 ATP + PAS_chr3_0826_subunit → 322 H+ + 322 Phosphate + 8 L-Glutamine + 20 L-Glutamate + 322 ADP + 3 L-Methionine + 13 L-Serine + 24 L-Alanine + 20 L-Aspartate + 13 Glycine + 11 L-Asparagine + 14 L-Arginine + 5 L-Tryptophan + 4 L-Phenylalanine + 23 L-Lysine + 8 L-Tyrosine + 10 L-Threonine + 28 L-Leucine + 5 L-Histidine + 13 L-Valine + 12 L-Proline + 15 L-Isoleucine in the cytoplasm. r_PAS_chr3_0826_subunit_degradation, no gene assigned.
- PAS_chr3_0832_peptide → PAS_chr3_0832_folding in the cytoplasm. PAS_chr3_0832 folding into c, no gene assigned.
- PAS_chr3_0832_folding → PAS_chr3_0832_misfolding in the cytoplasm. PAS_chr3_0832 Misfolding, no gene assigned.
- PAS_chr3_0832_misfolding → PAS_chr3_0832_subunit in the cytoplasm. PAS_chr3_0832 Misfolding, no gene assigned.
- 919 H2O + 919 ATP + PAS_chr3_0832_subunit → 919 H+ + 919 Phosphate + 28 L-Glutamine + 45 L-Glutamate + 919 ADP + 13 L-Methionine + 39 L-Serine + 61 L-Alanine + 36 L-Aspartate + 58 Glycine + 28 L-Asparagine + 34 L-Arginine + 9 L-Tryptophan + 30 L-Phenylalanine + 41 L-Lysine + 37 L-Tyrosine + 37 L-Threonine + 9 L-Cysteine + 57 L-Leucine + 19 L-Histidine + 52 L-Valine + 36 L-Proline + 39 L-Isoleucine in the cytoplasm. r_PAS_chr3_0832_subunit_degradation, no gene assigned.
- PAS_chr3_0834_peptide → PAS_chr3_0834_folding in the cytoplasm. PAS_chr3_0834 folding into c, no gene assigned.
- PAS_chr3_0834_folding → PAS_chr3_0834_misfolding in the cytoplasm. PAS_chr3_0834 Misfolding, no gene assigned.
- PAS_chr3_0834_misfolding → PAS_chr3_0834_subunit in the cytoplasm. PAS_chr3_0834 Misfolding, no gene assigned.
- 919 H2O + 919 ATP + PAS_chr3_0834_subunit → 919 H+ + 919 Phosphate + 28 L-Glutamine + 49 L-Glutamate + 919 ADP + 12 L-Methionine + 39 L-Serine + 67 L-Alanine + 33 L-Aspartate + 59 Glycine + 31 L-Asparagine + 32 L-Arginine + 9 L-Tryptophan + 31 L-Phenylalanine + 40 L-Lysine + 37 L-Tyrosine + 32 L-Threonine + 9 L-Cysteine + 59 L-Leucine + 18 L-Histidine + 51 L-Valine + 35 L-Proline + 37 L-Isoleucine in the cytoplasm. r_PAS_chr3_0834_subunit_degradation, no gene assigned.
- PAS_chr3_0841_peptide → PAS_chr3_0841_folding in the cytoplasm. PAS_chr3_0841 folding into c, no gene assigned.
- PAS_chr3_0841_folding → PAS_chr3_0841_misfolding in the cytoplasm. PAS_chr3_0841 Misfolding, no gene assigned.
- PAS_chr3_0841_misfolding → PAS_chr3_0841_subunit in the cytoplasm. PAS_chr3_0841 Misfolding, no gene assigned.
- 790 H2O + 790 ATP + PAS_chr3_0841_subunit → 790 H+ + 790 Phosphate + 14 L-Glutamine + 43 L-Glutamate + 790 ADP + 4 L-Methionine + 49 L-Serine + 57 L-Alanine + 43 L-Aspartate + 54 Glycine + 21 L-Asparagine + 13 L-Arginine + 3 L-Tryptophan + 21 L-Phenylalanine + 55 L-Lysine + 15 L-Tyrosine + 36 L-Threonine + 2 L-Cysteine + 70 L-Leucine + 14 L-Histidine + 39 L-Valine + 16 L-Proline + 40 L-Isoleucine in the cytoplasm. r_PAS_chr3_0841_subunit_degradation, no gene assigned.
- PAS_chr3_0842_peptide → PAS_chr3_0842_folding in the cytoplasm. PAS_chr3_0842 folding into c, no gene assigned.
- PAS_chr3_0842_folding → PAS_chr3_0842_misfolding in the cytoplasm. PAS_chr3_0842 Misfolding, no gene assigned.
- PAS_chr3_0842_misfolding → PAS_chr3_0842_subunit in the cytoplasm. PAS_chr3_0842 Misfolding, no gene assigned.
- 718 H2O + 718 ATP + PAS_chr3_0842_subunit → 718 H+ + 718 Phosphate + 16 L-Glutamine + 35 L-Glutamate + 718 ADP + 8 L-Methionine + 39 L-Serine + 46 L-Alanine + 34 L-Aspartate + 32 Glycine + 24 L-Asparagine + 13 L-Arginine + 6 L-Tryptophan + 23 L-Phenylalanine + 39 L-Lysine + 23 L-Tyrosine + 32 L-Threonine + 9 L-Cysteine + 53 L-Leucine + 19 L-Histidine + 35 L-Valine + 23 L-Proline + 45 L-Isoleucine in the cytoplasm. r_PAS_chr3_0842_subunit_degradation, no gene assigned.
- PAS_chr3_0843_peptide → PAS_chr3_0843_folding in the cytoplasm. PAS_chr3_0843 folding into c, no gene assigned.
- PAS_chr3_0843_folding → PAS_chr3_0843_misfolding in the cytoplasm. PAS_chr3_0843 Misfolding, no gene assigned.
- PAS_chr3_0843_misfolding → PAS_chr3_0843_subunit in the cytoplasm. PAS_chr3_0843 Misfolding, no gene assigned.
- 728 H2O + 728 ATP + PAS_chr3_0843_subunit → 728 H+ + 728 Phosphate + 17 L-Glutamine + 34 L-Glutamate + 728 ADP + 12 L-Methionine + 29 L-Serine + 56 L-Alanine + 33 L-Aspartate + 49 Glycine + 29 L-Asparagine + 24 L-Arginine + L-Tryptophan + 20 L-Phenylalanine + 30 L-Lysine + 17 L-Tyrosine + 42 L-Threonine + 5 L-Cysteine + 36 L-Leucine + 12 L-Histidine + 54 L-Valine + 21 L-Proline + 40 L-Isoleucine in the cytoplasm. r_PAS_chr3_0843_subunit_degradation, no gene assigned.
- PAS_chr3_0859_peptide → PAS_chr3_0859_translocate_1 in the cytoplasm. PAS_chr3_0859_Post_translation_PSTA_sec_RAC_complex, no gene assigned.
- H2O + ATP + PAS_chr3_0859_translocate_1 → H+ + Phosphate + ADP + PAS_chr3_0859_translocate_2 in the cytoplasm. PAS_chr3_0859_Post_translation_PSTA_sec_Ssa1_Ydj1_Snl1_complex, no gene assigned.
- PAS_chr3_0859_translocate_2 → PAS_chr3_0859_translocate_3 in the cytoplasm. PAS_chr3_0859_Post_translation_PSTA_sec_SEC61SEC63C_complex, no gene assigned.
- PAS_chr3_0867_peptide → PAS_chr3_0867_folding in the cytoplasm. PAS_chr3_0867 folding into c, no gene assigned.
- PAS_chr3_0867_folding → PAS_chr3_0867_misfolding in the cytoplasm. PAS_chr3_0867 Misfolding, no gene assigned.
- PAS_chr3_0867_misfolding → PAS_chr3_0867_subunit in the cytoplasm. PAS_chr3_0867 Misfolding, no gene assigned.
- 388 H2O + 388 ATP + PAS_chr3_0867_subunit → 388 H+ + 388 Phosphate + 10 L-Glutamine + 11 L-Glutamate + 388 ADP + 5 L-Methionine + 31 L-Serine + 18 L-Alanine + 19 L-Aspartate + 25 Glycine + 16 L-Asparagine + 3 L-Arginine + 4 L-Tryptophan + 21 L-Phenylalanine + 24 L-Lysine + 18 L-Tyrosine + 16 L-Threonine + 2 L-Cysteine + 26 L-Leucine + 9 L-Histidine + 15 L-Valine + 15 L-Proline + 12 L-Isoleucine in the cytoplasm. r_PAS_chr3_0867_subunit_degradation, no gene assigned.
- PAS_chr3_0870_peptide → PAS_chr3_0870_folding in the cytoplasm. PAS_chr3_0870 folding into c, no gene assigned.
- PAS_chr3_0870_folding → PAS_chr3_0870_misfolding in the cytoplasm. PAS_chr3_0870 Misfolding, no gene assigned.
- PAS_chr3_0870_misfolding → PAS_chr3_0870_subunit in the cytoplasm. PAS_chr3_0870 Misfolding, no gene assigned.
- 473 H2O + 473 ATP + PAS_chr3_0870_subunit → 473 H+ + 473 Phosphate + 5 L-Glutamine + 25 L-Glutamate + 473 ADP + 7 L-Methionine + 20 L-Serine + 22 L-Alanine + 19 L-Aspartate + 28 Glycine + 18 L-Asparagine + 11 L-Arginine + 4 L-Tryptophan + 11 L-Phenylalanine + 29 L-Lysine + 11 L-Tyrosine + 19 L-Threonine + 5 L-Cysteine + 31 L-Leucine + 6 L-Histidine + 41 L-Valine + 23 L-Proline + 30 L-Isoleucine in the cytoplasm. r_PAS_chr3_0870_subunit_degradation, no gene assigned.
- PAS_chr3_0876_peptide → PAS_chr3_0876_folding in the cytoplasm. PAS_chr3_0876 folding into c, no gene assigned.
- PAS_chr3_0876_folding → PAS_chr3_0876_misfolding in the cytoplasm. PAS_chr3_0876 Misfolding, no gene assigned.
- PAS_chr3_0876_misfolding → PAS_chr3_0876_subunit in the cytoplasm. PAS_chr3_0876 Misfolding, no gene assigned.
- 499 H2O + 499 ATP + PAS_chr3_0876_subunit → 499 H+ + 499 Phosphate + 14 L-Glutamine + 22 L-Glutamate + 499 ADP + 6 L-Methionine + 25 L-Serine + 30 L-Alanine + 27 L-Aspartate + 30 Glycine + 7 L-Asparagine + 13 L-Arginine + 4 L-Tryptophan + 13 L-Phenylalanine + 29 L-Lysine + 15 L-Tyrosine + 27 L-Threonine + 5 L-Cysteine + 34 L-Leucine + 14 L-Histidine + 29 L-Valine + 15 L-Proline + 26 L-Isoleucine in the cytoplasm. r_PAS_chr3_0876_subunit_degradation, no gene assigned.
- PAS_chr3_0881_peptide → PAS_chr3_0881_folding in the cytoplasm. PAS_chr3_0881 folding into c, no gene assigned.
- PAS_chr3_0881_folding → PAS_chr3_0881_misfolding in the cytoplasm. PAS_chr3_0881 Misfolding, no gene assigned.
- PAS_chr3_0881_misfolding → PAS_chr3_0881_subunit in the cytoplasm. PAS_chr3_0881 Misfolding, no gene assigned.
- 535 H2O + 535 ATP + PAS_chr3_0881_subunit → 535 H+ + 535 Phosphate + 21 L-Glutamine + 32 L-Glutamate + 535 ADP + 8 L-Methionine + 31 L-Serine + 24 L-Alanine + 30 L-Aspartate + 21 Glycine + 12 L-Asparagine + 32 L-Arginine + 12 L-Phenylalanine + 23 L-Lysine + 10 L-Tyrosine + 20 L-Threonine + 46 L-Leucine + 5 L-Histidine + 29 L-Valine + 20 L-Proline + 37 L-Isoleucine in the cytoplasm. r_PAS_chr3_0881_subunit_degradation, no gene assigned.
- PAS_chr3_0882_peptide → PAS_chr3_0882_translocate_1 in the cytoplasm. PAS_chr3_0882_Post_translation_PSTA_sec_RAC_complex, no gene assigned.
- H2O + ATP + PAS_chr3_0882_translocate_1 → H+ + Phosphate + ADP + PAS_chr3_0882_translocate_2 in the cytoplasm. PAS_chr3_0882_Post_translation_PSTA_sec_Ssa1_Ydj1_Snl1_complex, no gene assigned.
- PAS_chr3_0882_translocate_2 → PAS_chr3_0882_translocate_3 in the cytoplasm. PAS_chr3_0882_Post_translation_PSTA_sec_SEC61SEC63C_complex, no gene assigned.
- 2 (Glc)3(GlcNAc)2(Man)9(PP-Dol)1 + PAS_chr3_0882 → 2 Dolichyl phosphate + PAS_chr3_0882_G3M9 in the endoplasmic reticulum. PAS_chr3_0882_ERNG_NG_OSTC_complex ER N-glycosylation, no gene assigned.
- 2 H2O + PAS_chr3_0882_G3M9 → 2 D-Glucose + PAS_chr3_0882_G2M9 in the endoplasmic reticulum. PAS_chr3_0882_ERNG_FLI_NG_Cwh41p_complex ER Glycan trimming I, no gene assigned.
- 2 H2O + PAS_chr3_0882_G2M9 → 2 D-Glucose + PAS_chr3_0882_G1M9 in the endoplasmic reticulum. PAS_chr3_0882_ERNG_FLII_NG_Rot2p_complex ER Glycan trimming II, no gene assigned.
- 2 H2O + PAS_chr3_0882_G1M9 → 2 D-Glucose + PAS_chr3_0882_M9 in the endoplasmic reticulum. PAS_chr3_0882_ERNG_FLIII_NG_Rot2p_complex ER Glycan trimming III, no gene assigned.
- 2 H2O + PAS_chr3_0882_M9 → 2 D-Mannose + PAS_chr3_0882_M8 in the endoplasmic reticulum. PAS_chr3_0882_ERNG_FLIV_NG_Mns1p_complex ER demanosylation I, no gene assigned.
- H2O + GTP + PAS_chr3_0882_M8 → Phosphate + H+ + GDP + PAS_chr3_0882_M8_COP_coated in the endoplasmic reticulum. PAS_chr3_0882_M8_COPII_TransM_ERGL1B_sec_Sec12p_Sar1p_Sec23p_Sec24p_Bet1p_Bos1p_complex Pre budding complex forming for soluble proteins, no gene assigned.
- H2O + GTP + PAS_chr3_0882_M8 → Phosphate + H+ + GDP + PAS_chr3_0882_M8_COP_coated in the endoplasmic reticulum. PAS_chr3_0882_M8_COPII_TransM_ERGL1B_sec_Sec12p_Sar1p_Shl23p_Lst1p_Bet1p_Bos1p_complex Pre budding complex forming for soluble proteins, no gene assigned.
- 12 ATP + 12 H2O + PAS_chr3_0882_M9 → 12 ADP + 12 Phosphate + 12 H+ + PAS_chr3_0882_M9_misf in the endoplasmic reticulum. PAS chr3 0882 M9 ERAD misfold sec Kar2p complex, no gene assigned.
- PAS_chr3_0882_M9_misf → PAS_chr3_0882_M9_misf_G1 in the endoplasmic reticulum. PAS chr3 0882 M9 ERAD2B, no gene assigned.
- 2 H2O + PAS_chr3_0882_M9_misf_G1 → 2 D-Mannose + PAS_chr3_0882_M9_misf_G2 in the endoplasmic reticulum. PAS_chr3_0882_M9_ER demanosylation_s_ERAD3A_sec_Mns1p_complex, no gene assigned.
- 2 H2O + PAS_chr3_0882_M9_misf_G2 → 2 D-Mannose + PAS_chr3_0882_M9_misf_G3 in the endoplasmic reticulum. PAS_chr3_0882_M9_ERNG_FL_NG_Htm1p_Pdi1P complex ER demanosylation, no gene assigned.
- PAS_chr3_0882_M9_misf_G3 → PAS_chr3_0882_M9_misf_G4 in the endoplasmic reticulum. PAS chr3 0882 M9 GPImisfoldII, no gene assigned.
- PAS_chr3_0882_M9_misf_G4 → PAS_chr3_0882_M9_misf_G5 in the endoplasmic reticulum. PAS chr3 0882 M9 sec Ubc6p Ubc7p Hrd1p Hrd3p Der1p complex, no gene assigned.
- PAS_chr3_0882_M9_misf_G4 → PAS_chr3_0882_M9_misf_G5 in the endoplasmic reticulum. PAS chr3 0882 M9 ERADM2 sec Ubc6p Ubc7p Doa10p complex, no gene assigned.
- PAS_chr3_0882_M9_misf → PAS_chr3_0882_M9_misf2 in the endoplasmic reticulum. PAS chr3 0882 M9 cycle accumulation, no gene assigned.
- 120 ATP + 120 H2O + PAS_chr3_0882_M9_misf2 → 120 ADP + 120 Phosphate + 120 H+ + PAS_chr3_0882_M9_misfolding_acc in the endoplasmic reticulum. PAS chr3 0882 M9 cycle accumulation sec acc kar2p complex, no gene assigned.
- PAS_chr3_0887_peptide → PAS_chr3_0887_folding in the cytoplasm. PAS_chr3_0887 folding into c, no gene assigned.
- PAS_chr3_0887_folding → PAS_chr3_0887_misfolding in the cytoplasm. PAS_chr3_0887 Misfolding, no gene assigned.
- PAS_chr3_0887_misfolding → PAS_chr3_0887_subunit in the cytoplasm. PAS_chr3_0887 Misfolding, no gene assigned.
- 271 H2O + 271 ATP + PAS_chr3_0887_subunit → 271 H+ + 271 Phosphate + 9 L-Glutamine + 20 L-Glutamate + 271 ADP + 3 L-Methionine + 10 L-Serine + 17 L-Alanine + 13 L-Aspartate + 9 Glycine + 8 L-Asparagine + 10 L-Arginine + 3 L-Tryptophan + 7 L-Phenylalanine + 19 L-Lysine + 8 L-Tyrosine + 10 L-Threonine + 2 L-Cysteine + 17 L-Leucine + 4 L-Histidine + 11 L-Valine + 8 L-Proline + 22 L-Isoleucine in the cytoplasm. r_PAS_chr3_0887_subunit_degradation, no gene assigned.
- PAS_chr3_0890_peptide → PAS_chr3_0890_folding in the cytoplasm. PAS_chr3_0890 folding into c, no gene assigned.
- PAS_chr3_0890_folding → PAS_chr3_0890_misfolding in the cytoplasm. PAS_chr3_0890 Misfolding, no gene assigned.
- PAS_chr3_0890_misfolding → PAS_chr3_0890_subunit in the cytoplasm. PAS_chr3_0890 Misfolding, no gene assigned.
- 578 H2O + 578 ATP + PAS_chr3_0890_subunit → 578 H+ + 578 Phosphate + 15 L-Glutamine + 27 L-Glutamate + 578 ADP + 12 L-Methionine + 26 L-Serine + 41 L-Alanine + 29 L-Aspartate + 35 Glycine + 16 L-Asparagine + 14 L-Arginine + 4 L-Tryptophan + 19 L-Phenylalanine + 28 L-Lysine + 12 L-Tyrosine + 21 L-Threonine + 10 L-Cysteine + 39 L-Leucine + 13 L-Histidine + 39 L-Valine + 14 L-Proline + 32 L-Isoleucine in the cytoplasm. r_PAS_chr3_0890_subunit_degradation, no gene assigned.
- PAS_chr3_0891_peptide → PAS_chr3_0891_translocate_1 in the cytoplasm. PAS_chr3_0891_Post_translation_PSTA_sec_RAC_complex, no gene assigned.
- H2O + ATP + PAS_chr3_0891_translocate_1 → H+ + Phosphate + ADP + PAS_chr3_0891_translocate_2 in the cytoplasm. PAS_chr3_0891_Post_translation_PSTA_sec_Ssa1_Ydj1_Snl1_complex, no gene assigned.
- PAS_chr3_0891_translocate_2 → PAS_chr3_0891_translocate_3 in the cytoplasm. PAS_chr3_0891_Post_translation_PSTA_sec_SEC61SEC63C_complex, no gene assigned.
- PAS_chr3_0899_peptide → PAS_chr3_0899_folding in the cytoplasm. PAS_chr3_0899 folding into c, no gene assigned.
- PAS_chr3_0899_folding → PAS_chr3_0899_misfolding in the cytoplasm. PAS_chr3_0899 Misfolding, no gene assigned.
- PAS_chr3_0899_misfolding → PAS_chr3_0899_subunit in the cytoplasm. PAS_chr3_0899 Misfolding, no gene assigned.
- 460 H2O + 460 ATP + PAS_chr3_0899_subunit → 460 H+ + 460 Phosphate + 10 L-Glutamine + 21 L-Glutamate + 460 ADP + 5 L-Methionine + 24 L-Serine + 25 L-Alanine + 19 L-Aspartate + 30 Glycine + 12 L-Asparagine + 15 L-Arginine + 2 L-Tryptophan + 9 L-Phenylalanine + 15 L-Lysine + 10 L-Tyrosine + 23 L-Threonine + 5 L-Cysteine + 42 L-Leucine + 8 L-Histidine + 21 L-Valine + 26 L-Proline + 33 L-Isoleucine in the cytoplasm. r_PAS_chr3_0899_subunit_degradation, no gene assigned.
- PAS_chr3_0907_peptide → PAS_chr3_0907_translocate_1 in the cytoplasm. PAS_chr3_0907 signal peptide recognition, no gene assigned.
- PAS_chr3_0907_translocate_1 → PAS_chr3_0907_translocate_2 in the cytoplasm. PAS_chr3_0907 signal peptide recognition, no gene assigned.
- 2 H2O + 2 GTP + PAS_chr3_0907_translocate_2 → H+ + 2 Phosphate + 2 GDP + PAS_chr3_0907_translocate_3 in the cytoplasm. Biding of PAS_chr3_0907-SRPC-SRC to the translocator SEC61C SRCPC and SRC dissociation, no gene assigned.
- 2 H2O + 2 GTP + PAS_chr3_0907_translocate_2 → H+ + 2 Phosphate + 2 GDP + PAS_chr3_0907_translocate_3 in the cytoplasm. Biding of PAS_chr3_0907-SRPC-SRC to the translocator SEC61C alternative SRCPC and SRC dissociation, no gene assigned.
- Dolichyl phosphate D-mannose + PAS_chr3_0907 → Dolichyl phosphate + PAS_chr3_0907_OG_M1 in the endoplasmic reticulum. PAS_chr3_0907_OG_EROG_Pmt2p_Pmt5p_Pmt1p_Pmt6p_Pmt4p_complex ER O-glycosylation, no gene assigned.
- 2 ATP + 2 H2O + PAS_chr3_0907_OG_M1 → 2 ADP + 2 Phosphate + 2 H+ + PAS_chr3_0907_OG_M1_misf in the endoplasmic reticulum. PAS chr3 0907 OG M1 ERAD misfold sec Kar2p complex, no gene assigned.
- PAS_chr3_0907_OG_M1_misf → PAS_chr3_0907_OG_M1_misf_G1 in the endoplasmic reticulum. PAS chr3 0907 OG M1 ERAD2B, no gene assigned.
- PAS_chr3_0907_OG_M1_misf_G1 → PAS_chr3_0907_OG_M1_misf_G2 in the endoplasmic reticulum. PAS_chr3_0907_OG_M1_ER no real function3, no gene assigned.
- PAS_chr3_0907_OG_M1_misf_G2 → PAS_chr3_0907_OG_M1_misf_G3 in the endoplasmic reticulum. PAS_chr3_0907_OG_M1_ER no real function4, no gene assigned.
- PAS_chr3_0907_OG_M1_misf_G3 → PAS_chr3_0907_OG_M1_misf_G4 in the endoplasmic reticulum. PAS chr3 0907 OG M1 GPImisfoldII, no gene assigned.
- PAS_chr3_0907_OG_M1_misf_G4 → PAS_chr3_0907_OG_M1_misf_G5 in the endoplasmic reticulum. PAS_chr3_0907_OG_M1_Survaliancecplx formation of misfoled protein_Yos9p_Hrd3p_Hrd1p_Usa1p_Der1p, no gene assigned.
- PAS_chr3_0907_OG_M1_misf → PAS_chr3_0907_OG_M1_misf2 in the endoplasmic reticulum. PAS chr3 0907 OG M1 cycle accumulation, no gene assigned.
- 20 ATP + 20 H2O + PAS_chr3_0907_OG_M1_misf2 → 20 ADP + 20 Phosphate + 20 H+ + PAS_chr3_0907_OG_M1_misfolding_acc in the endoplasmic reticulum. PAS chr3 0907 OG M1 cycle accumulation sec acc kar2p complex, no gene assigned.
- H2O + GTP + PAS_chr3_0907_OG_M1 → Phosphate + H+ + GDP + PAS_chr3_0907_OG_M1_COP_coated in the endoplasmic reticulum. PAS_chr3_0907_OG_M1_COPII_TransM_ERGL1B_sec_Sec12p_Sar1p_Sec23p_Sec24p_Bet1p_Bos1p_complex Pre budding complex forming for soluble proteins, no gene assigned.
- H2O + GTP + PAS_chr3_0907_OG_M1 → Phosphate + H+ + GDP + PAS_chr3_0907_OG_M1_COP_coated in the endoplasmic reticulum. PAS_chr3_0907_OG_M1_COPII_TransM_ERGL1B_sec_Sec12p_Sar1p_Shl23p_Lst1p_Bet1p_Bos1p_complex Pre budding complex forming for soluble proteins, no gene assigned.
- PAS_chr3_0911_peptide → PAS_chr3_0911_translocate_1 in the cytoplasm. PAS_chr3_0911_Post_translation_PSTA_sec_RAC_complex, no gene assigned.
- H2O + ATP + PAS_chr3_0911_translocate_1 → H+ + Phosphate + ADP + PAS_chr3_0911_translocate_2 in the cytoplasm. PAS_chr3_0911_Post_translation_PSTA_sec_Ssa1_Ydj1_Snl1_complex, no gene assigned.
- PAS_chr3_0911_translocate_2 → PAS_chr3_0911_translocate_3 in the cytoplasm. PAS_chr3_0911_Post_translation_PSTA_sec_SEC61SEC63C_complex, no gene assigned.
- Dolichyl phosphate D-mannose + PAS_chr3_0911 → Dolichyl phosphate + PAS_chr3_0911_OG_M1 in the endoplasmic reticulum. PAS_chr3_0911_OG_EROG_Pmt2p_Pmt5p_Pmt1p_Pmt6p_Pmt4p_complex ER O-glycosylation, no gene assigned.
- 2 ATP + 2 H2O + PAS_chr3_0911_OG_M1 → 2 ADP + 2 Phosphate + 2 H+ + PAS_chr3_0911_OG_M1_misf in the endoplasmic reticulum. PAS chr3 0911 OG M1 ERAD misfold sec Kar2p complex, no gene assigned.
- PAS_chr3_0911_OG_M1_misf → PAS_chr3_0911_OG_M1_misf_G1 in the endoplasmic reticulum. PAS chr3 0911 OG M1 ERAD2B, no gene assigned.
- PAS_chr3_0911_OG_M1_misf_G1 → PAS_chr3_0911_OG_M1_misf_G2 in the endoplasmic reticulum. PAS_chr3_0911_OG_M1_ER no real function3, no gene assigned.
- PAS_chr3_0911_OG_M1_misf_G2 → PAS_chr3_0911_OG_M1_misf_G3 in the endoplasmic reticulum. PAS_chr3_0911_OG_M1_ER no real function4, no gene assigned.
- PAS_chr3_0911_OG_M1_misf_G3 → PAS_chr3_0911_OG_M1_misf_G4 in the endoplasmic reticulum. PAS chr3 0911 OG M1 GPImisfoldII, no gene assigned.
- PAS_chr3_0911_OG_M1_misf_G4 → PAS_chr3_0911_OG_M1_misf_G5 in the endoplasmic reticulum. PAS_chr3_0911_OG_M1_Survaliancecplx formation of misfoled protein_Yos9p_Hrd3p_Hrd1p_Usa1p_Der1p, no gene assigned.
- PAS_chr3_0911_OG_M1_misf → PAS_chr3_0911_OG_M1_misf2 in the endoplasmic reticulum. PAS chr3 0911 OG M1 cycle accumulation, no gene assigned.
- 20 ATP + 20 H2O + PAS_chr3_0911_OG_M1_misf2 → 20 ADP + 20 Phosphate + 20 H+ + PAS_chr3_0911_OG_M1_misfolding_acc in the endoplasmic reticulum. PAS chr3 0911 OG M1 cycle accumulation sec acc kar2p complex, no gene assigned.
- H2O + GTP + PAS_chr3_0911_OG_M1 → Phosphate + H+ + GDP + PAS_chr3_0911_OG_M1_COP_coated in the endoplasmic reticulum. PAS_chr3_0911_OG_M1_s_COPII_normal_ERGL1A_sec_Sec12p_Sar1p_Sec23p_Sec24p_Erv29p_Bet1p_Bos1p_complex Pre budding complex forming for soluble proteins, no gene assigned.
- H2O + GTP + PAS_chr3_0911_OG_M1 → Phosphate + H+ + GDP + PAS_chr3_0911_OG_M1_COP_coated in the endoplasmic reticulum. PAS_chr3_0911_OG_M1_s_COPII_normal_ERGL1A_sec_Sec12p_Sar1p_Shl23p_Lst1p_Erv29p_Bet1p_Bos1p_complex Pre budding complex forming for soluble proteins, no gene assigned.
- PAS_chr3_0915_peptide → PAS_chr3_0915_folding in the cytoplasm. PAS_chr3_0915 folding into c, no gene assigned.
- PAS_chr3_0915_folding → PAS_chr3_0915_misfolding in the cytoplasm. PAS_chr3_0915 Misfolding, no gene assigned.
- PAS_chr3_0915_misfolding → PAS_chr3_0915_subunit in the cytoplasm. PAS_chr3_0915 Misfolding, no gene assigned.
- 390 H2O + 390 ATP + PAS_chr3_0915_subunit → 390 H+ + 390 Phosphate + 7 L-Glutamine + 20 L-Glutamate + 390 ADP + 6 L-Methionine + 23 L-Serine + 21 L-Alanine + 17 L-Aspartate + 28 Glycine + 16 L-Asparagine + 8 L-Arginine + 6 L-Tryptophan + 9 L-Phenylalanine + 25 L-Lysine + 11 L-Tyrosine + 15 L-Threonine + 6 L-Cysteine + 27 L-Leucine + 4 L-Histidine + 19 L-Valine + 7 L-Proline + 26 L-Isoleucine in the cytoplasm. r_PAS_chr3_0915_subunit_degradation, no gene assigned.
- PAS_chr3_0916_peptide → PAS_chr3_0916_translocate_1 in the cytoplasm. PAS_chr3_0916_Post_translation_PSTA_sec_RAC_complex, no gene assigned.
- H2O + ATP + PAS_chr3_0916_translocate_1 → H+ + Phosphate + ADP + PAS_chr3_0916_translocate_2 in the cytoplasm. PAS_chr3_0916_Post_translation_PSTA_sec_Ssa1_Ydj1_Snl1_complex, no gene assigned.
- PAS_chr3_0916_translocate_2 → PAS_chr3_0916_translocate_3 in the cytoplasm. PAS_chr3_0916_Post_translation_PSTA_sec_SEC61SEC63C_complex, no gene assigned.
- (Glc)3(GlcNAc)2(Man)9(PP-Dol)1 + PAS_chr3_0916 → Dolichyl phosphate + PAS_chr3_0916_G3M9 in the endoplasmic reticulum. PAS_chr3_0916_ERNG_NG_OSTC_complex ER N-glycosylation, no gene assigned.
- H2O + PAS_chr3_0916_G3M9 → D-Glucose + PAS_chr3_0916_G2M9 in the endoplasmic reticulum. PAS_chr3_0916_ERNG_FLI_NG_Cwh41p_complex ER Glycan trimming I, no gene assigned.
- H2O + PAS_chr3_0916_G2M9 → D-Glucose + PAS_chr3_0916_G1M9 in the endoplasmic reticulum. PAS_chr3_0916_ERNG_FLII_NG_Rot2p_complex ER Glycan trimming II, no gene assigned.
- H2O + PAS_chr3_0916_G1M9 → D-Glucose + PAS_chr3_0916_M9 in the endoplasmic reticulum. PAS_chr3_0916_ERNG_FLIII_NG_Rot2p_complex ER Glycan trimming III, no gene assigned.
- H2O + PAS_chr3_0916_M9 → D-Mannose + PAS_chr3_0916_M8 in the endoplasmic reticulum. PAS_chr3_0916_ERNG_FLIV_NG_Mns1p_complex ER demanosylation I, no gene assigned.
- H2O + GTP + PAS_chr3_0916_M8 → Phosphate + H+ + GDP + PAS_chr3_0916_M8_COP_coated in the endoplasmic reticulum. PAS_chr3_0916_M8_COPII_TransM_ERGL1B_sec_Sec12p_Sar1p_Sec23p_Sec24p_Bet1p_Bos1p_complex Pre budding complex forming for soluble proteins, no gene assigned.
- H2O + GTP + PAS_chr3_0916_M8 → Phosphate + H+ + GDP + PAS_chr3_0916_M8_COP_coated in the endoplasmic reticulum. PAS_chr3_0916_M8_COPII_TransM_ERGL1B_sec_Sec12p_Sar1p_Shl23p_Lst1p_Bet1p_Bos1p_complex Pre budding complex forming for soluble proteins, no gene assigned.
- 8 ATP + 8 H2O + PAS_chr3_0916_M9 → 8 ADP + 8 Phosphate + 8 H+ + PAS_chr3_0916_M9_misf in the endoplasmic reticulum. PAS chr3 0916 M9 ERAD misfold sec Kar2p complex, no gene assigned.
- PAS_chr3_0916_M9_misf → PAS_chr3_0916_M9_misf_G1 in the endoplasmic reticulum. PAS chr3 0916 M9 ERAD2B, no gene assigned.
- H2O + PAS_chr3_0916_M9_misf_G1 → D-Mannose + PAS_chr3_0916_M9_misf_G2 in the endoplasmic reticulum. PAS_chr3_0916_M9_ER demanosylation_s_ERAD3A_sec_Mns1p_complex, no gene assigned.
- H2O + PAS_chr3_0916_M9_misf_G2 → D-Mannose + PAS_chr3_0916_M9_misf_G3 in the endoplasmic reticulum. PAS_chr3_0916_M9_ERNG_FL_NG_Htm1p_Pdi1P complex ER demanosylation, no gene assigned.
- PAS_chr3_0916_M9_misf_G3 → PAS_chr3_0916_M9_misf_G4 in the endoplasmic reticulum. PAS chr3 0916 M9 GPImisfoldII, no gene assigned.
- PAS_chr3_0916_M9_misf_G4 → PAS_chr3_0916_M9_misf_G5 in the endoplasmic reticulum. PAS_chr3_0916_M9_Survaliancecplx formation of misfoled protein_Yos9p_Hrd3p_Hrd1p_Usa1p_Der1p, no gene assigned.
- PAS_chr3_0916_M9_misf → PAS_chr3_0916_M9_misf2 in the endoplasmic reticulum. PAS chr3 0916 M9 cycle accumulation, no gene assigned.
- 80 ATP + 80 H2O + PAS_chr3_0916_M9_misf2 → 80 ADP + 80 Phosphate + 80 H+ + PAS_chr3_0916_M9_misfolding_acc in the endoplasmic reticulum. PAS chr3 0916 M9 cycle accumulation sec acc kar2p complex, no gene assigned.
- PAS_chr3_0918_peptide → PAS_chr3_0918_folding in the cytoplasm. PAS_chr3_0918 folding into c, no gene assigned.
- PAS_chr3_0918_folding → PAS_chr3_0918_misfolding in the cytoplasm. PAS_chr3_0918 Misfolding, no gene assigned.
- PAS_chr3_0918_misfolding → PAS_chr3_0918_subunit in the cytoplasm. PAS_chr3_0918 Misfolding, no gene assigned.
- 781 H2O + 781 ATP + PAS_chr3_0918_subunit → 781 H+ + 781 Phosphate + 26 L-Glutamine + 42 L-Glutamate + 781 ADP + 15 L-Methionine + 45 L-Serine + 43 L-Alanine + 41 L-Aspartate + 36 Glycine + 22 L-Asparagine + 31 L-Arginine + 4 L-Tryptophan + 22 L-Phenylalanine + 46 L-Lysine + 18 L-Tyrosine + 30 L-Threonine + 4 L-Cysteine + 73 L-Leucine + 12 L-Histidine + 39 L-Valine + 22 L-Proline + 31 L-Isoleucine in the cytoplasm. r_PAS_chr3_0918_subunit_degradation, no gene assigned.
- PAS_chr3_0922_peptide → PAS_chr3_0922_translocate_1 in the cytoplasm. PAS_chr3_0922_Post_translation_PSTA_sec_RAC_complex, no gene assigned.
- H2O + ATP + PAS_chr3_0922_translocate_1 → H+ + Phosphate + ADP + PAS_chr3_0922_translocate_2 in the cytoplasm. PAS_chr3_0922_Post_translation_PSTA_sec_Ssa1_Ydj1_Snl1_complex, no gene assigned.
- PAS_chr3_0922_translocate_2 → PAS_chr3_0922_translocate_3 in the cytoplasm. PAS_chr3_0922_Post_translation_PSTA_sec_SEC61SEC63C_complex, no gene assigned.
- (Glc)3(GlcNAc)2(Man)9(PP-Dol)1 + PAS_chr3_0922 → Dolichyl phosphate + PAS_chr3_0922_G3M9 in the endoplasmic reticulum. PAS_chr3_0922_ERNG_NG_OSTC_complex ER N-glycosylation, no gene assigned.
- H2O + PAS_chr3_0922_G3M9 → D-Glucose + PAS_chr3_0922_G2M9 in the endoplasmic reticulum. PAS_chr3_0922_ERNG_FLI_NG_Cwh41p_complex ER Glycan trimming I, no gene assigned.
- H2O + PAS_chr3_0922_G2M9 → D-Glucose + PAS_chr3_0922_G1M9 in the endoplasmic reticulum. PAS_chr3_0922_ERNG_FLII_NG_Rot2p_complex ER Glycan trimming II, no gene assigned.
- H2O + PAS_chr3_0922_G1M9 → D-Glucose + PAS_chr3_0922_M9 in the endoplasmic reticulum. PAS_chr3_0922_ERNG_FLIII_NG_Rot2p_complex ER Glycan trimming III, no gene assigned.
- H2O + PAS_chr3_0922_M9 → D-Mannose + PAS_chr3_0922_M8 in the endoplasmic reticulum. PAS_chr3_0922_ERNG_FLIV_NG_Mns1p_complex ER demanosylation I, no gene assigned.
- H2O + GTP + PAS_chr3_0922_M8 → Phosphate + H+ + GDP + PAS_chr3_0922_M8_COP_coated in the endoplasmic reticulum. PAS_chr3_0922_M8_COPII_TransM_ERGL1B_sec_Sec12p_Sar1p_Sec23p_Sec24p_Bet1p_Bos1p_complex Pre budding complex forming for soluble proteins, no gene assigned.
- H2O + GTP + PAS_chr3_0922_M8 → Phosphate + H+ + GDP + PAS_chr3_0922_M8_COP_coated in the endoplasmic reticulum. PAS_chr3_0922_M8_COPII_TransM_ERGL1B_sec_Sec12p_Sar1p_Shl23p_Lst1p_Bet1p_Bos1p_complex Pre budding complex forming for soluble proteins, no gene assigned.
- 15 ATP + 15 H2O + PAS_chr3_0922_M9 → 15 ADP + 15 Phosphate + 15 H+ + PAS_chr3_0922_M9_misf in the endoplasmic reticulum. PAS chr3 0922 M9 ERAD misfold sec Kar2p complex, no gene assigned.
- PAS_chr3_0922_M9_misf → PAS_chr3_0922_M9_misf_G1 in the endoplasmic reticulum. PAS chr3 0922 M9 ERAD2B, no gene assigned.
- H2O + PAS_chr3_0922_M9_misf_G1 → D-Mannose + PAS_chr3_0922_M9_misf_G2 in the endoplasmic reticulum. PAS_chr3_0922_M9_ER demanosylation_s_ERAD3A_sec_Mns1p_complex, no gene assigned.
- H2O + PAS_chr3_0922_M9_misf_G2 → D-Mannose + PAS_chr3_0922_M9_misf_G3 in the endoplasmic reticulum. PAS_chr3_0922_M9_ERNG_FL_NG_Htm1p_Pdi1P complex ER demanosylation, no gene assigned.
- PAS_chr3_0922_M9_misf_G3 → PAS_chr3_0922_M9_misf_G4 in the endoplasmic reticulum. PAS chr3 0922 M9 GPImisfoldII, no gene assigned.
- PAS_chr3_0922_M9_misf_G4 → PAS_chr3_0922_M9_misf_G5 in the endoplasmic reticulum. PAS chr3 0922 M9 sec Ubc6p Ubc7p Hrd1p Hrd3p Der1p complex, no gene assigned.
- PAS_chr3_0922_M9_misf_G4 → PAS_chr3_0922_M9_misf_G5 in the endoplasmic reticulum. PAS chr3 0922 M9 ERADM2 sec Ubc6p Ubc7p Doa10p complex, no gene assigned.
- PAS_chr3_0922_M9_misf → PAS_chr3_0922_M9_misf2 in the endoplasmic reticulum. PAS chr3 0922 M9 cycle accumulation, no gene assigned.
- 150 ATP + 150 H2O + PAS_chr3_0922_M9_misf2 → 150 ADP + 150 Phosphate + 150 H+ + PAS_chr3_0922_M9_misfolding_acc in the endoplasmic reticulum. PAS chr3 0922 M9 cycle accumulation sec acc kar2p complex, no gene assigned.
- PAS_chr3_0929_peptide → PAS_chr3_0929_translocate_1 in the cytoplasm. PAS_chr3_0929 signal peptide recognition, no gene assigned.
- PAS_chr3_0929_translocate_1 → PAS_chr3_0929_translocate_2 in the cytoplasm. PAS_chr3_0929 signal peptide recognition, no gene assigned.
- 2 H2O + 2 GTP + PAS_chr3_0929_translocate_2 → H+ + 2 Phosphate + 2 GDP + PAS_chr3_0929_translocate_3 in the cytoplasm. Biding of PAS_chr3_0929-SRPC-SRC to the translocator SEC61C SRCPC and SRC dissociation, no gene assigned.
- 2 H2O + 2 GTP + PAS_chr3_0929_translocate_2 → H+ + 2 Phosphate + 2 GDP + PAS_chr3_0929_translocate_3 in the cytoplasm. Biding of PAS_chr3_0929-SRPC-SRC to the translocator SEC61C alternative SRCPC and SRC dissociation, no gene assigned.
- 2 (Glc)3(GlcNAc)2(Man)9(PP-Dol)1 + PAS_chr3_0929 → 2 Dolichyl phosphate + PAS_chr3_0929_G3M9 in the endoplasmic reticulum. PAS_chr3_0929_ERNG_NG_OSTC_complex ER N-glycosylation, no gene assigned.
- 2 H2O + PAS_chr3_0929_G3M9 → 2 D-Glucose + PAS_chr3_0929_G2M9 in the endoplasmic reticulum. PAS_chr3_0929_ERNG_FLI_NG_Cwh41p_complex ER Glycan trimming I, no gene assigned.
- 2 H2O + PAS_chr3_0929_G2M9 → 2 D-Glucose + PAS_chr3_0929_G1M9 in the endoplasmic reticulum. PAS_chr3_0929_ERNG_FLII_NG_Rot2p_complex ER Glycan trimming II, no gene assigned.
- 2 H2O + PAS_chr3_0929_G1M9 → 2 D-Glucose + PAS_chr3_0929_M9 in the endoplasmic reticulum. PAS_chr3_0929_ERNG_FLIII_NG_Rot2p_complex ER Glycan trimming III, no gene assigned.
- 2 H2O + PAS_chr3_0929_M9 → 2 D-Mannose + PAS_chr3_0929_M8 in the endoplasmic reticulum. PAS_chr3_0929_ERNG_FLIV_NG_Mns1p_complex ER demanosylation I, no gene assigned.
- H2O + GTP + PAS_chr3_0929_M8 → Phosphate + H+ + GDP + PAS_chr3_0929_M8_COP_coated in the endoplasmic reticulum. PAS_chr3_0929_M8_s_COPII_normal_ERGL1A_sec_Sec12p_Sar1p_Sec23p_Sec24p_Erv29p_Bet1p_Bos1p_complex Pre budding complex forming for soluble proteins, no gene assigned.
- H2O + GTP + PAS_chr3_0929_M8 → Phosphate + H+ + GDP + PAS_chr3_0929_M8_COP_coated in the endoplasmic reticulum. PAS_chr3_0929_M8_s_COPII_normal_ERGL1A_sec_Sec12p_Sar1p_Shl23p_Lst1p_Erv29p_Bet1p_Bos1p_complex Pre budding complex forming for soluble proteins, no gene assigned.
- 36 ATP + 36 H2O + PAS_chr3_0929_M9 → 36 ADP + 36 Phosphate + 36 H+ + PAS_chr3_0929_M9_misf in the endoplasmic reticulum. PAS chr3 0929 M9 ERAD misfold sec Kar2p complex, no gene assigned.
- PAS_chr3_0929_M9_misf → PAS_chr3_0929_M9_misf_G1 in the endoplasmic reticulum. PAS chr3 0929 M9 ERAD2B, no gene assigned.
- 2 H2O + PAS_chr3_0929_M9_misf_G1 → 2 D-Mannose + PAS_chr3_0929_M9_misf_G2 in the endoplasmic reticulum. PAS_chr3_0929_M9_ER demanosylation_s_ERAD3A_sec_Mns1p_complex, no gene assigned.
- 2 H2O + PAS_chr3_0929_M9_misf_G2 → 2 D-Mannose + PAS_chr3_0929_M9_misf_G3 in the endoplasmic reticulum. PAS_chr3_0929_M9_ERNG_FL_NG_Htm1p_Pdi1P complex ER demanosylation, no gene assigned.
- PAS_chr3_0929_M9_misf_G3 → PAS_chr3_0929_M9_misf_G4 in the endoplasmic reticulum. PAS chr3 0929 M9 GPImisfoldII, no gene assigned.
- PAS_chr3_0929_M9_misf_G4 → PAS_chr3_0929_M9_misf_G5 in the endoplasmic reticulum. PAS_chr3_0929_M9_Survaliancecplx formation of misfoled protein_Yos9p_Hrd3p_Hrd1p_Usa1p_Der1p, no gene assigned.
- PAS_chr3_0929_M9_misf → PAS_chr3_0929_M9_misf2 in the endoplasmic reticulum. PAS chr3 0929 M9 cycle accumulation, no gene assigned.
- 360 ATP + 360 H2O + PAS_chr3_0929_M9_misf2 → 360 ADP + 360 Phosphate + 360 H+ + PAS_chr3_0929_M9_misfolding_acc in the endoplasmic reticulum. PAS chr3 0929 M9 cycle accumulation sec acc kar2p complex, no gene assigned.
- PAS_chr3_0932_peptide → PAS_chr3_0932_folding in the cytoplasm. PAS_chr3_0932 folding into c, no gene assigned.
- PAS_chr3_0932_folding → PAS_chr3_0932_misfolding in the cytoplasm. PAS_chr3_0932 Misfolding, no gene assigned.
- PAS_chr3_0932_misfolding → PAS_chr3_0932_subunit in the cytoplasm. PAS_chr3_0932 Misfolding, no gene assigned.
- 474 H2O + 474 ATP + PAS_chr3_0932_subunit → 474 H+ + 474 Phosphate + 11 L-Glutamine + 24 L-Glutamate + 474 ADP + 5 L-Methionine + 12 L-Serine + 35 L-Alanine + 23 L-Aspartate + 31 Glycine + 18 L-Asparagine + 14 L-Arginine + 5 L-Tryptophan + 7 L-Phenylalanine + 31 L-Lysine + 17 L-Tyrosine + 18 L-Threonine + 2 L-Cysteine + 32 L-Leucine + 11 L-Histidine + 35 L-Valine + 14 L-Proline + 21 L-Isoleucine in the cytoplasm. r_PAS_chr3_0932_subunit_degradation, no gene assigned.
- PAS_chr3_0936_peptide → PAS_chr3_0936_folding in the cytoplasm. PAS_chr3_0936 folding into c, no gene assigned.
- PAS_chr3_0936_folding → PAS_chr3_0936_misfolding in the cytoplasm. PAS_chr3_0936 Misfolding, no gene assigned.
- PAS_chr3_0936_misfolding → PAS_chr3_0936_subunit in the cytoplasm. PAS_chr3_0936 Misfolding, no gene assigned.
- 477 H2O + 477 ATP + PAS_chr3_0936_subunit → 477 H+ + 477 Phosphate + 11 L-Glutamine + 24 L-Glutamate + 477 ADP + 7 L-Methionine + 22 L-Serine + 24 L-Alanine + 27 L-Aspartate + 33 Glycine + 16 L-Asparagine + 23 L-Arginine + 3 L-Tryptophan + 10 L-Phenylalanine + 23 L-Lysine + 6 L-Tyrosine + 18 L-Threonine + 6 L-Cysteine + 34 L-Leucine + 12 L-Histidine + 23 L-Valine + 17 L-Proline + 29 L-Isoleucine in the cytoplasm. r_PAS_chr3_0936_subunit_degradation, no gene assigned.
- PAS_chr3_0939_peptide → PAS_chr3_0939_translocate_1 in the cytoplasm. PAS_chr3_0939_Post_translation_PSTA_sec_RAC_complex, no gene assigned.
- H2O + ATP + PAS_chr3_0939_translocate_1 → H+ + Phosphate + ADP + PAS_chr3_0939_translocate_2 in the cytoplasm. PAS_chr3_0939_Post_translation_PSTA_sec_Ssa1_Ydj1_Snl1_complex, no gene assigned.
- PAS_chr3_0939_translocate_2 → PAS_chr3_0939_translocate_3 in the cytoplasm. PAS_chr3_0939_Post_translation_PSTA_sec_SEC61SEC63C_complex, no gene assigned.
- PAS_chr3_0943_peptide → PAS_chr3_0943_folding in the cytoplasm. PAS_chr3_0943 folding into c, no gene assigned.
- PAS_chr3_0943_folding → PAS_chr3_0943_misfolding in the cytoplasm. PAS_chr3_0943 Misfolding, no gene assigned.
- PAS_chr3_0943_misfolding → PAS_chr3_0943_subunit in the cytoplasm. PAS_chr3_0943 Misfolding, no gene assigned.
- 422 H2O + 422 ATP + PAS_chr3_0943_subunit → 422 H+ + 422 Phosphate + 13 L-Glutamine + 24 L-Glutamate + 422 ADP + 7 L-Methionine + 21 L-Serine + 19 L-Alanine + 24 L-Aspartate + 24 Glycine + 12 L-Asparagine + 23 L-Arginine + 8 L-Tryptophan + 18 L-Phenylalanine + 16 L-Lysine + 9 L-Tyrosine + 15 L-Threonine + 3 L-Cysteine + 28 L-Leucine + 13 L-Histidine + 15 L-Valine + 18 L-Proline + 16 L-Isoleucine in the cytoplasm. r_PAS_chr3_0943_subunit_degradation, no gene assigned.
- PAS_chr3_0944_peptide → PAS_chr3_0944_translocate_1 in the cytoplasm. PAS_chr3_0944 signal peptide recognition, no gene assigned.